One subsystem of Phenylobacterium-zucineum (paromita98/RECONSTRUCTION-OF-GENOME-SCALE-METABOLIC-MODEL), a genome-scale metabolic model of Phenylobacterium zucineum: 14 reactions.

reaction | equation | compartment | EC | gene rule | PMID
Palmitoyl-CoA hydrolase | H2O + Palmitoyl-CoA -> H+ + CoA + Palmitate | cytosol | 3.1.2.2 | - | -
decanoyl-CoA hydrolase | H2O + Decanoyl-CoA -> H+ + CoA + Decanoate | cytosol | 3.1.2.2 | - | -
lauroyl-CoA hydrolase | H2O + Lauroyl-CoA -> H+ + CoA + ddca | cytosol | 3.1.2.2 | - | -
myristoyl-CoA hydrolase | H2O + Myristoyl-CoA -> H+ + CoA + Myristic acid | cytosol | 3.1.2.2 | - | -
Stearoyl-CoA hydrolase | H2O + strcoa -> H+ + CoA + ocdca | cytosol | 3.1.2.2 | - | -
Icosanoyl-CoA hydrolase | H2O + Icosanoyl-CoA -> 2 H+ + CoA + Arachidic acid | cytosol | 3.1.2.2 | - | -
Oleoyl-CoA hydrolase | H2O + Oleoyl-CoA -> H+ + CoA + Oleate | cytosol | 3.1.2.2 | - | -
Linoleoyl-CoA hydrolase | H2O + Linoleoyl-CoA -> 2 H+ + CoA + Linoleate | cytosol | 3.1.2.2 | - | -
rxn11713 | H2O + alpha-Linolenoyl-CoA -> 2 H+ + CoA + Linolenate | cytosol | 3.1.2.2 | - | -
rxn11714 | H2O + (5Z,8Z,11Z,14Z,17Z)-Icosapentaenoyl-CoA -> 2 H+ + CoA + Eicosapentaenoic acid | cytosol | 3.1.2.2 | - | -
rxn11715 | H2O + (4Z,7Z,10Z,13Z,16Z,19Z)-Docosahexaenoyl-CoA -> 2 H+ + CoA + Docosahexaenoic acid | cytosol | 3.1.2.2 | - | -
rxn11716 | H2O + gamma-Linolenoyl-CoA -> 2 H+ + CoA + Gamolenic acid | cytosol | 3.1.2.2 | - | -
rxn11717 | H2O + 8,11,14-Icosatrienoyl-CoA -> 2 H+ + CoA + 8,11,14-Icosatrienoate | cytosol | 3.1.2.2 | - | -
rxn11718 | H2O + Arachidonyl-CoA -> 2 H+ + CoA + Arachidonate | cytosol | 3.1.2.2 | - | -

Subsystem: oleate biosynthesis II (animals and fungi)